One subsystem of AGORA 1.03 Bacteroides stercoris ATCC 43183, a genome-scale metabolic model of Bacteroides stercoris ATCC 43183: 5 reactions and 4 genes.

1. N-acetylglutamate synthase, EC 2.3.1.1
   Acetyl-CoA + L-glutamate(1-) -> N-acetyl-L-glutamate(2-) + CoA + H+  (cytosol)
   Genes: 449673.7.peg.567

2. Acetylornithine deacetylase, reversible
   N(2)-acetyl-L-ornithine + H2O <-> acetate + Ornithine  (cytosol)
   Genes: 449673.7.peg.2258

3. N-acetyl-g-glutamyl-phosphate reductase, EC 1.2.1.38
   2-acetamido-5-oxopentanoate + NADP+ + phosphate <-> N-acetyl-L-gamma-glutamyl phosphate(3-) + H+ + NADPH  (cytosol)
   Genes: 449673.7.peg.569

4. Arginase, EC 3.5.3.1
   L-argininium(1+) + H2O -> Ornithine + Urea  (cytosol)
   Genes: 449673.7.peg.1350

5. L-Glutamate 5-Semialdehyde Dehydratase (Spontaneous)
   L-Glutamate 5-semialdehyde -> 1-Pyrroline-5-carboxylate + H2O + H+  (cytosol)

Subsystem: Urea cycle